ecoli_k12-draft (kshitijtandon/fisabio-gapseq-workshop): sucrose degradation VII (sucrose 3-dehydrogenase)
Organism: an organism or community that the file does not name
3 reactions and 2 genes.

1. ATP:D-fructose 6-phosphotransferase (rxn00547_c0), EC 2.7.1.4
   ATP + D-Fructose → H+ + ADP + D-fructose-6-phosphate  (cytosol)
   Genes: NP_414928.2 or NP_415637.1

2. ATP:D-fructose 6-phosphotransferase (rxn15081_c0), EC 2.7.1.4
   ATP + D-Fructose → H+ + ADP + 6-O-phosphonato-beta-D-fructofuranose  (cytosol)
   Genes: NP_414928.2 or NP_415637.1

3. ATP:D-fructose 6-phosphotransferase (rxn15435_c0), EC 2.7.1.4
   ATP + FRUCTOSE → H+ + ADP + 6-O-phosphonato-beta-D-fructofuranose  (cytosol)
   Genes: NP_414928.2 or NP_415637.1

Genes: NP_414928.2, NP_415637.1